Amborella_trichopoda_SEED_model (dengxiao01/model_contorl): Valine, leucine and isoleucine degradation
Organism: Amborella trichopoda
9 reactions and 4 genes.
The model file names no subsystems; reactions are grouped by the subsystem or pathway that their identifiers have in BiGG, VMH, KEGG or MetaCyc, so a group may be only a fragment of its pathway.

- 2-Oxoglutarate + L-Isoleucine <-> L-Glutamate + 3MOP in the cytosol_0. Isoleucine transaminase (EC 2.6.1.42), encoded by evm_27.model.AmTr_v1.0_scaffold00044.213 or evm_27.model.AmTr_v1.0_scaffold00044.215 or evm_27.model.AmTr_v1.0_scaffold00001.209 or evm_27.model.AmTr_v1.0_scaffold00044.210.
- 2-Oxoglutarate + L-Leucine <-> L-Glutamate + 4MOP in the cytosol_0. branched chain amino acid transaminase (EC 2.6.1.42, 2.6.1.6, 2.6.1.67), encoded by evm_27.model.AmTr_v1.0_scaffold00044.213 or evm_27.model.AmTr_v1.0_scaffold00044.215 or evm_27.model.AmTr_v1.0_scaffold00001.209 or evm_27.model.AmTr_v1.0_scaffold00044.210.
- 2-Oxoglutarate + L-Valine <-> L-Glutamate + 3-Methyl-2-oxobutanoate in the cytosol_0. Valine transaminase (EC 2.6.1.42, 2.6.1.6), encoded by evm_27.model.AmTr_v1.0_scaffold00044.213 or evm_27.model.AmTr_v1.0_scaffold00044.215 or evm_27.model.AmTr_v1.0_scaffold00001.209 or evm_27.model.AmTr_v1.0_scaffold00044.210.
- 2-Oxoglutarate + L-Isoleucine <-> L-Glutamate + 3MOP in the stroma_0. Isoleucine transaminase d0 (EC 2.6.1.42), encoded by evm_27.model.AmTr_v1.0_scaffold00044.213 or evm_27.model.AmTr_v1.0_scaffold00044.215 or evm_27.model.AmTr_v1.0_scaffold00001.209 or evm_27.model.AmTr_v1.0_scaffold00044.210.
- 2-Oxoglutarate + L-Leucine <-> L-Glutamate + 4MOP in the stroma_0. branched chain amino acid transaminase d0 (EC 2.6.1.42, 2.6.1.6, 2.6.1.67), encoded by evm_27.model.AmTr_v1.0_scaffold00044.213 or evm_27.model.AmTr_v1.0_scaffold00044.215 or evm_27.model.AmTr_v1.0_scaffold00001.209 or evm_27.model.AmTr_v1.0_scaffold00044.210.
- 2-Oxoglutarate + L-Valine <-> L-Glutamate + 3-Methyl-2-oxobutanoate in the stroma_0. Valine transaminase d0 (EC 2.6.1.42, 2.6.1.6), encoded by evm_27.model.AmTr_v1.0_scaffold00044.213 or evm_27.model.AmTr_v1.0_scaffold00044.215 or evm_27.model.AmTr_v1.0_scaffold00001.209 or evm_27.model.AmTr_v1.0_scaffold00044.210.
- 2-Oxoglutarate + L-Isoleucine <-> L-Glutamate + 3MOP in the mitochondria_0. Isoleucine transaminase m0 (EC 2.6.1.42), encoded by evm_27.model.AmTr_v1.0_scaffold00044.213 or evm_27.model.AmTr_v1.0_scaffold00044.215 or evm_27.model.AmTr_v1.0_scaffold00001.209 or evm_27.model.AmTr_v1.0_scaffold00044.210.
- 2-Oxoglutarate + L-Leucine <-> L-Glutamate + 4MOP in the mitochondria_0. branched chain amino acid transaminase m0 (EC 2.6.1.42, 2.6.1.6, 2.6.1.67), encoded by evm_27.model.AmTr_v1.0_scaffold00044.213 or evm_27.model.AmTr_v1.0_scaffold00044.215 or evm_27.model.AmTr_v1.0_scaffold00001.209 or evm_27.model.AmTr_v1.0_scaffold00044.210.
- 2-Oxoglutarate + L-Valine <-> L-Glutamate + 3-Methyl-2-oxobutanoate in the mitochondria_0. Valine transaminase m0 (EC 2.6.1.42, 2.6.1.6), encoded by evm_27.model.AmTr_v1.0_scaffold00044.213 or evm_27.model.AmTr_v1.0_scaffold00044.215 or evm_27.model.AmTr_v1.0_scaffold00001.209 or evm_27.model.AmTr_v1.0_scaffold00044.210.

Genes: evm_27.model.AmTr_v1.0_scaffold00044.213, evm_27.model.AmTr_v1.0_scaffold00044.215, evm_27.model.AmTr_v1.0_scaffold00001.209, evm_27.model.AmTr_v1.0_scaffold00044.210